suberin monomers biosynthesis in an organism or community that the file does not name
Subsystem of filtered-Reactions.tbl (DriesClose/Validation-PaRMMoSaHN), a genome-scale metabolic model of an organism or community that the file does not name. It holds 3 reactions and 1 gene.

- S-Adenosyl-L-methionine + Caffeoyl-CoA <-> H+ + S-Adenosyl-homocysteine + Feruloyl-CoA in the cytosol. S-Adenosyl-L-methionine:caffeoyl-CoA 3-O-methyltransferase (EC 2.1.1.104), encoded by EABAIN_09330. KEGG R01942; MetaNetX MNXR107243.
- S-Adenosyl-L-methionine + 5-Hydroxyferuloyl-CoA <-> 2 H+ + S-Adenosyl-homocysteine + Sinapoyl-CoA in the cytosol. S-adenosyl-L-methionine:caffeoyl-CoA 3-O-methyltransferase (EC 2.1.1.104), encoded by EABAIN_09330. KEGG R06578; MetaNetX MNXR110365.
- ATP + CoA + Ferulate -> PPi + H+ + AMP + Feruloyl-CoA in the cytosol. Ferulate:CoA ligase (AMP-forming) (EC 6.2.1.34), no gene assigned. KEGG R02194; MetaNetX MNXR99582.